Cardiolipin Biosynthesis CL(8:0/i-17:0/21:0/a-25:0) (SMP0519479)

Organism: Mus musculus
Category: Metabolite Pathway / Metabolic

Reactions among these elements:
1. Dihydroxyacetone phosphate + NADH => Glycerol 3-phosphate + NAD; catalysed by Glycerol-3-phosphate dehydrogenase [NAD(+)], cytoplasmic (Gpd1)
2. Octanoyl-CoA + Glycerol 3-phosphate => Coenzyme A + LysoPA(8:0/0:0); catalysed by Glycerol-3-phosphate acyltransferase (Gpam)
3. LysoPA(8:0/0:0) + Isoheptadecanoyl-CoA => Coenzyme A + PA(8:0/i-17:0); catalysed by 1-Acyl-sn-glycerol-3-phosphate acyltransferase epsilon

Proteins:
Glycerol-3-phosphate dehydrogenase [NAD(+)], cytoplasmic (Gpd1, P13707); 1-Acyl-sn-glycerol-3-phosphate acyltransferase epsilon (Agpat5, Q9D1E8); Phosphatidate cytidylyltransferase 2 (Cds2, Q99L43); CDP-diacylglycerol--glycerol-3-phosphate 3-phosphatidyltransferase, mitochondrial (Pgs1, Q8BHF7); Phosphatidylglycerophosphatase and protein-tyrosine phosphatase 1 (Ptpmt1, Q66GT5)

Metabolites:
Cytidine monophosphate; Cytidine triphosphate; Dihydroxyacetone phosphate; Glycerol 3-phosphate; Isoheptadecanoyl-CoA; LysoPA(8:0/0:0); NAD; NADH; Octanoyl-CoA; PA(8:0/i-17:0); PG(16:0/16:0)

Summary:
Cardiolipin (CL) is an important component of the inner mitochondrial membrane where it constitutes about 20% of the total lipid composition. It is essential for the optimal function of numerous enzymes that are involved in mitochondrial energy metabolism (Wikipedia). Cardiolipin biosynthesis occurs mainly in the mitochondria, but there also exists an alternative synthesis route for CDP-diacylglycerol that takes place in the endoplasmic reticulum. This second route may supplement this pathway. All membrane-localized enzymes are coloured dark green in the image. First, dihydroxyacetone phosphate (or glycerone phosphate) from glycolysis is used by the cytosolic enzyme glycerol-3-phosphate dehydrogenase [NAD(+)] to synthesize sn-glycerol 3-phosphate. Second, the mitochondrial outer membrane enzyme glycerol-3-phosphate acyltransferase esterifies an acyl-group to the sn-1 position of sn-glycerol 3-phosphate to form 1-acyl-sn-glycerol 3-phosphate (lysophosphatidic acid or LPA). Third, the enzyme 1-acyl-sn-glycerol-3-phosphate acyltransferase converts LPA into phosphatidic acid (PA or 1,2-diacyl-sn-glycerol 3-phosphate) by esterifying an acyl-group to the sn-2 position of the glycerol backbone. PA is then transferred to the inner mitochondrial membrane to continue cardiolipin synthesis. Fourth, magnesium-dependent phosphatidate cytidylyltransferase catalyzes the conversion of PA into CDP-diacylglycerol. Fifth, CDP-diacylglycerol--glycerol-3-phosphate 3-phosphatidyltransferase synthesizes phosphatidylglycerophosphate (PGP). Sixth, phosphatidylglycerophosphatase and protein-tyrosine phosphatase dephosphorylates PGP to form phosphatidylglycerol (PG). Last, cardiolipin synthase catalyzes the synthesis of cardiolipin by transferring a phosphatidyl group from a second CDP-diacylglycerol to PG. It requires a divalent metal cation cofactor.

References:
PMID 3027100, PMID 3755721, PMID 3015943, PMID 1721057, PMID 16682971, PMID 16141072